# Cardiolipin Biosynthesis CL(i-12:0/i-16:0/18:2(9Z,11Z)/22:0) (SMP0441988)

Organism: Homo sapiens
Category: Metabolite Pathway / Metabolic

## Summary
Cardiolipin (CL) is an important component of the inner mitochondrial membrane where it constitutes about 20% of the total lipid composition. It is essential for the optimal function of numerous enzymes that are involved in mitochondrial energy metabolism (Wikipedia). Cardiolipin biosynthesis occurs mainly in the mitochondria, but there also exists an alternative synthesis route for CDP-diacylglycerol that takes place in the endoplasmic reticulum. This second route may supplement this pathway. All membrane-localized enzymes are coloured dark green in the image. First, dihydroxyacetone phosphate (or glycerone phosphate) from glycolysis is used by the cytosolic enzyme glycerol-3-phosphate dehydrogenase [NAD(+)] to synthesize sn-glycerol 3-phosphate. Second, the mitochondrial outer membrane enzyme glycerol-3-phosphate acyltransferase esterifies an acyl-group to the sn-1 position of sn-glycerol 3-phosphate to form 1-acyl-sn-glycerol 3-phosphate (lysophosphatidic acid or LPA). Third, the enzyme 1-acyl-sn-glycerol-3-phosphate acyltransferase converts LPA into phosphatidic acid (PA or 1,2-diacyl-sn-glycerol 3-phosphate) by esterifying an acyl-group to the sn-2 position of the glycerol backbone. PA is then transferred to the inner mitochondrial membrane to continue cardiolipin synthesis. Fourth, magnesium-dependent phosphatidate cytidylyltransferase catalyzes the conversion of PA into CDP-diacylglycerol. Fifth, CDP-diacylglycerol--glycerol-3-phosphate 3-phosphatidyltransferase synthesizes phosphatidylglycerophosphate (PGP). Sixth, phosphatidylglycerophosphatase and protein-tyrosine phosphatase dephosphorylates PGP to form phosphatidylglycerol (PG). Last, cardiolipin synthase catalyzes the synthesis of cardiolipin by transferring a phosphatidyl group from a second CDP-diacylglycerol to PG. It requires a divalent metal cation cofactor.

## References
PMID 16678169, PMID 21173190, PMID 22409430, PMID 16460752, PMID 24549054, PMID 7772607, PMID 14702039, PMID 17974005